One subsystem of AGORA 1.03 Bacteroides vulgatus ATCC 8482, a genome-scale metabolic model of Bacteroides vulgatus ATCC 8482: 4 reactions and 1 gene.

1. Glycochenodeoxycholate hydrolysis by bile salt hydrolase (EC 3.5.1.24)
   glycochenodeoxycholate + H2O -> chenodeoxycholate + Glycine + H+  (extracellular space)
   Genes: 435590.9.peg.2781

2. Glycocholate hydrolysis by bile salt hydrolase (EC 3.5.1.24)
   glycocholate + H2O -> Cholate + Glycine + H+  (extracellular space)
   Genes: 435590.9.peg.2781

3. Taurochenodeoxycholate hydrolysis by bile salt hydrolase (EC 3.5.1.24, EC 3.5.1.74)
   H2O + taurochenodeoxycholate -> chenodeoxycholate + H+ + Taurine  (extracellular space)
   Genes: 435590.9.peg.2781

4. Taurocholate hydrolysis by bile salt hydrolase (EC 3.5.1.24)
   H2O + taurocholate -> Cholate + H+ + Taurine  (extracellular space)
   Genes: 435590.9.peg.2781

Subsystem: Bile acid metabolism